NP_bin_60_pep (JianfengLiu1/Biohydrogen_GEMs_iMeta): Glycolysis / Gluconeogenesis
Organism: an organism or community that the file does not name
22 reactions and 22 genes.
The model file names no subsystems; reactions are grouped by the subsystem or pathway that their identifiers have in BiGG, VMH, KEGG or MetaCyc, so a group may be only a fragment of its pathway.

1. Enolase, EC 4.2.1.11
   D-Glycerate 2-phosphate <-> H2O + Phosphoenolpyruvate  (cytosol)
   Genes: NP_bin_60_GM000940
   Rhea 10164, 10165; KEGG R00658; MetaNetX MNXR97932

2. Pyruvate kinase, EC 2.7.1.40
   ADP + H+ + Phosphoenolpyruvate -> ATP + Pyruvate  (cytosol)
   Genes: NP_bin_60_GM001490
   Rhea 18157, 18158; KEGG R00200; MetaNetX MNXR103371

3. Pyruvate-ferredoxin oxidoreductase, EC 1.2.7.1, 1.2.7.11
   CoA + 2 Oxidized ferredoxin + Pyruvate -> Acetyl-CoA + CO2 + 2 Reduced ferredoxin + H+  (cytosol)
   Genes: NP_bin_60_GM000476 and NP_bin_60_GM001139
   KEGG R01196; MetaNetX MNXR103066

4. Aldose 1-epimerase (glucose)
   D-Glucose (glc__bD_c) <-> D-Glucose (glc__D_c)  (cytosol)
   Genes: NP_bin_60_GM001253
   MetaNetX MNXR138465

5. Glycine-cleavage complex, EC 1.8.1.4
   Dihydrolipolprotein H2S2X + NAD+ -> H+ + Lipoylprotein S2X + NADH  (cytosol)
   Genes: NP_bin_60_GM001919 or (NP_bin_60_GM001388 and NP_bin_60_GM001919)
   KEGG R03815; MetaNetX MNXR100069

6. Glucokinase
   ATP + D-Glucose -> ADP + Beta D glucose 6 phosphate + H+  (cytosol)
   MetaNetX MNXR138482

7. Glucose 6 phosphate isomerase, EC 5.3.1.9
   Beta D glucose 6 phosphate <-> D-Fructose 6-phosphate  (cytosol)
   Genes: NP_bin_60_GM001492
   KEGG R03321; MetaNetX MNXR99910

8. Phosphofructokinase, EC 2.7.1.11
   ATP + D-Fructose 6-phosphate -> ADP + D-Fructose 1,6-bisphosphate + H+  (cytosol)
   Genes: NP_bin_60_GM001863
   Rhea 16109, 16110; MetaNetX MNXR102507

9. Fructose-bisphosphate aldolase, EC 4.1.2.13
   D-Fructose 1,6-bisphosphate <-> Dihydroxyacetone phosphate + Glyceraldehyde 3-phosphate  (cytosol)
   Genes: NP_bin_60_GM001888
   Rhea 14729, 14730; KEGG R01068; MetaNetX MNXR99459

10. Triose-phosphate isomerase, EC 5.3.1.1
   Dihydroxyacetone phosphate <-> Glyceraldehyde 3-phosphate  (cytosol)
   Genes: NP_bin_60_GM000108 or NP_bin_60_GM001603
   Rhea 18585, 18586; KEGG R01015; MetaNetX MNXR104918

11. Glyceraldehyde-3-phosphate dehydrogenase, EC 1.2.1.12, 1.2.1.59
   Glyceraldehyde 3-phosphate + NAD+ + Phosphate <-> 3-Phospho-D-glyceroyl phosphate + H+ + NADH  (cytosol)
   Genes: NP_bin_60_GM000409 or NP_bin_60_GM000628 or NP_bin_60_GM001643
   Rhea 10300, 10301; KEGG R01061; MetaNetX MNXR100040

12. Glyceraldehyde-3-phosphate dehydrogenase (NAD(P)+) (phosphorylating), EC 1.2.1.13, 1.2.1.59
   3-Phospho-D-glyceroyl phosphate + H+ + NADPH -> Glyceraldehyde 3-phosphate + NADP+ + Phosphate  (cytosol)
   Genes: NP_bin_60_GM000409
   Rhea 10296, 10297; KEGG R01063; MetaNetX MNXR100041

13. Phosphoglycerate kinase, EC 2.7.2.3
   3-Phospho-D-glycerate + ATP <-> 3-Phospho-D-glyceroyl phosphate + ADP  (cytosol)
   Genes: NP_bin_60_GM001603
   Rhea 14801, 14802; KEGG R01512; MetaNetX MNXR102538

14. Fructose-bisphosphatase, EC 3.1.3.11
   D-Fructose 1,6-bisphosphate + H2O -> D-Fructose 6-phosphate + Phosphate  (cytosol)
   Genes: NP_bin_60_GM000526 or NP_bin_60_GM001589
   Rhea 11064, 11065; MetaNetX MNXR99465

15. Glucose-6-phosphate isomerase, EC 5.3.1.9
   D-Glucose 6-phosphate <-> D-Fructose 6-phosphate  (cytosol)
   Genes: NP_bin_60_GM001492
   MetaNetX MNXR102535

16. Glucose-6-phosphateisomerase,glycosome
   Alpha-D-glucose 6 phosphate <-> D-Fructose 6-phosphate  (cytosol)
   Genes: NP_bin_60_GM001492

17. Phosphofructokinase (ppi-dependent, EC 2.7.1.90
   D-Fructose 1,6-bisphosphate + H+ + Phosphate -> D-Fructose 6-phosphate + Diphosphate  (cytosol)
   Genes: NP_bin_60_GM000028
   Rhea 13613, 13614; MetaNetX MNXR102512

18. Phosphoenolpyruvate carboxykinase (GTP), EC 4.1.1.32
   GTP + Oxaloacetate -> CO2 + GDP + Phosphoenolpyruvate  (cytosol)
   Genes: NP_bin_60_GM001169
   Rhea 10388, 10389; KEGG R00431; MetaNetX MNXR102487

19. Phosphoglucomutase, EC 5.4.2.2, 5.4.2.5
   D-Glucose 1-phosphate <-> Alpha-D-glucose 6 phosphate  (cytosol)
   Genes: NP_bin_60_GM001209
   Rhea 23536, 23537; KEGG R00959; MetaNetX MNXR102528

20. Phosphoglycerate mutase, EC 5.4.2.1, 5.4.2.11, 5.4.2.12
   D-Glycerate 2-phosphate <-> 3-Phospho-D-glycerate  (cytosol)
   Genes: NP_bin_60_GM001608
   Rhea 15901, 15902; KEGG R01518; MetaNetX MNXR102547

21. 1,4-alpha-glucan branching enzyme (glycogen -> bglycogen), EC 2.4.1.18
   Glycogen C6H10O5 -> Branching glycogen  (cytosol)
   Genes: NP_bin_60_GM000812
   MetaNetX MNXR100155

22. Glycogen debranching enzyme (bglycogen -> glycogen), EC 2.4.1.18
   Branching glycogen -> Glycogen C6H10O5  (cytosol)
   MetaNetX MNXR100155